output_pathwaytools_UTI89 (PaulineGHG/aucomana): tRNA charging
Organism: an organism or community that the file does not name
21 reactions and 26 genes.

- a tRNAAla + ATP + L-alanine → an L-alanyl-[tRNAAla] + diphosphate + AMP in the cytosol. alanyl-tRNA synthetase, encoded by UTI89_C3058.
- a tRNAArg + L-arginine + ATP → an L-arginyl-[tRNAArg] + diphosphate + AMP in the cytosol. arginine tRNA synthetase, encoded by UTI89_C2080.
- tRNAAsn + ATP + L-asparagine → an L-asparaginyl-[tRNAAsn] + diphosphate + AMP in the cytosol. asparagine tRNA synthetase, encoded by UTI89_C1002.
- ATP + tRNAasp + L-aspartate → an L-aspartyl-[tRNAasp] + diphosphate + AMP in the cytosol. aspartyl-tRNA synthetase, encoded by UTI89_C2070.
- a tRNACys + ATP + L-cysteine → an L-cysteinyl-[tRNACys] + diphosphate + AMP in the cytosol. cysteinyl-tRNA synthetase (Cysteine--tRNA ligase), encoded by UTI89_C0555.
- ATP + a tRNAglu + L-glutamate → an L-glutamyl-[tRNAGlu] + diphosphate + AMP in the cytosol. glutamyl-tRNA synthetase, encoded by (UTI89_C0158) or (UTI89_C2731).
- a tRNAGln + ATP + L-glutamine → an L-glutaminyl-[tRNAGln] + diphosphate + AMP in the cytosol. glutaminyl-tRNA synthetase, encoded by UTI89_C0684.
- a tRNAGly + glycine + ATP → a glycyl-[tRNAGly] + diphosphate + AMP in the cytosol. glycine tRNA synthetase, encoded by (UTI89_C4099) or (UTI89_C4100).
- a tRNAHis + ATP + L-histidine → an L-histidyl-[tRNAHis] + diphosphate + AMP in the cytosol. histidine tRNA synthetase, encoded by UTI89_C2835.
- a tRNAIle + L-isoleucine + ATP → an L-isoleucyl-[tRNAIle] + diphosphate + AMP in the cytosol. isoleucyl-tRNA synthetase, encoded by UTI89_C0028.
- a tRNALeu + ATP + L-leucine → an L-leucyl-[tRNALeu] + diphosphate + AMP in the cytosol. leucyl-tRNA synthetase, encoded by UTI89_C0645.
- L-lysine + ATP + a tRNALys → an L-lysyl-[tRNALys] + diphosphate + AMP in the cytosol. lysine tRNA synthetase, encoded by (UTI89_C3275) or (UTI89_C4726) or (UTI89_C4755).
- elongator tRNAMet + ATP + L-methionine → an L-methionyl-[elongator tRNAMet] + diphosphate + AMP in the cytosol. methionyl-tRNA synthetase, encoded by UTI89_C2388.
- ATP + a tRNAPhe + L-phenylalanine → an L-phenylalanyl-[tRNAPhe] + diphosphate + AMP in the cytosol. phenylalanyl-tRNA synthetase, encoded by (UTI89_C1906) or (UTI89_C1907).
- a tRNAPro + L-proline + ATP → an L-prolyl-[tRNAPro] + diphosphate + AMP in the cytosol. prolyl-tRNA synthetase, encoded by UTI89_C0210.
- initiator tRNAMet + L-methionine + ATP → an L-methionyl-[initiator tRNAMet] + diphosphate + AMP in the cytosol. methionyl-tRNA synthetase, encoded by UTI89_C2388.
- a tRNAser + L-serine + ATP → an L-seryl-[tRNAser] + diphosphate + AMP in the cytosol. seryl-tRNA synthetase, encoded by UTI89_C0908.
- a tRNAThr + L-threonine + ATP → an L-threonyl-[tRNAThr] + diphosphate + AMP in the cytosol. threonyl-tRNA synthetase, encoded by UTI89_C1912.
- a tRNATrp + ATP + L-tryptophan → AMP + diphosphate + an L-tryptophanyl-[tRNATrp] in the cytosol. tryptophan tRNA synthetase, encoded by UTI89_C3882.
- a tRNATyr + L-tyrosine + ATP → an L-tyrosyl-[tRNATyr] + diphosphate + AMP in the cytosol. putative tRNA synthetase, encoded by (UTI89_C3513) or (UTI89_C1828).
- a tRNAVal + L-valine + ATP → an L-valyl-[tRNAVal] + diphosphate + AMP in the cytosol. valyl-tRNA synthetase, encoded by UTI89_C4864.